Nicotinate and nicotinamide metabolism in Paenibacillus larvae subsp. larvae DSM 25430
Subsystem of KBase model GCF_000511405.1, a genome-scale metabolic model of Paenibacillus larvae subsp. larvae DSM 25430. It holds 10 reactions and 9 genes.
The model file names no subsystems; reactions are grouped by the subsystem or pathway that their identifiers have in BiGG, VMH, KEGG or MetaCyc, so a group may be only a fragment of its pathway.

1. N-Ribosylnicotinamide:orthophosphate ribosyltransferase (rxn01646_c0), EC 2.4.2.1
   Phosphate + N-Ribosylnicotinamide <=> H+ + Nicotinamide + Ribose 1-phosphate  (cytosol)
   Genes: ERIC2_RS06095 and ERIC2_RS06090

2. Nicotinamide amidohydrolase (rxn00938_c0), EC 3.5.1.19, 3.5.1.4
   H2O + Nicotinamide => NH3 + Niacin  (cytosol)
   Genes: ERIC2_RS04635

3. Nicotinate D-ribonucleoside:orthophosphate ribosyltransferase (rxn01647_c0), EC 2.4.2.1
   Phosphate + Nicotinate D-ribonucleoside <=> H+ + Niacin + Ribose 1-phosphate  (cytosol)
   Genes: ERIC2_RS06095 and ERIC2_RS06090

4. Nicotinate D-ribonucleotide:diphosphate phosphoribosyltransferase (rxn01265_c0), EC 2.4.2.11
   PPi + Nicotinate ribonucleotide <=> PRPP + Niacin  (cytosol)
   Genes: ERIC2_RS04640

5. Nicotinate-nucleotide:pyrophosphate phosphoribosyltransferase (carboxylating) (rxn02402_c0), EC 2.4.2.19
   H+ + PRPP + Quinolinate => CO2 + PPi + Nicotinate ribonucleotide  (cytosol)
   Genes: ERIC2_RS18905

6. ATP:nicotinamide-nucleotide adenylyltransferase (rxn02155_c0), EC 2.7.7.1, 2.7.7.18
   ATP + Nicotinate ribonucleotide <=> PPi + Deamido-NAD  (cytosol)
   Genes: ERIC2_RS04900

7. deamido-NAD+:ammonia ligase (AMP-forming) (rxn00138_c0), EC 6.3.1.5, 6.3.5.1
   ATP + NH3 + Deamido-NAD => NAD + PPi + AMP + 2 H+  (cytosol)
   Genes: ERIC2_RS03105

8. ATP:NAD+ 2'-phosphotransferase (rxn00077_c0), EC 2.7.1.23
   ATP + NAD <=> NADP + ADP + H+  (cytosol)
   Genes: ERIC2_RS14530

9. L-aspartate:NAD+ oxidoreductase (deaminating) (rxn05119_c0), EC 1.4.1.21
   NAD + L-Aspartate => NADH + 2 H+ + Iminoaspartate  (cytosol)

10. glycerone phosphate:iminosuccinate alkyltransferase (cyclizing) (rxn02988_c0), EC 2.5.1.72
   Glycerone-phosphate + Iminoaspartate => 2 H2O + Phosphate + Quinolinate  (cytosol)
   Genes: ERIC2_RS18915

Genes: ERIC2_RS18915, ERIC2_RS18905, ERIC2_RS04635, ERIC2_RS04900, ERIC2_RS06095, ERIC2_RS06090, ERIC2_RS04640, ERIC2_RS14530, ERIC2_RS03105